Cysteine Metabolism in an organism or community that the file does not name
Subsystem of iJSPpropionicus (Fxe/biomodels), a genome-scale metabolic model of an organism or community that the file does not name. It holds 5 reactions and 5 genes.
The model file names no subsystems; reactions are grouped by the subsystem or pathway that their identifiers have in BiGG, VMH, KEGG or MetaCyc, so a group may be only a fragment of its pathway.

1. sulfate adenylyltransferase (SADT2), EC 2.7.7.4
   ATP C10H12N5O13P3 + GTP C10H12N5O14P3 + H2O + Sulfate -> Adenosine 5'-phosphosulfate + GDP C10H12N5O11P2 + Phosphate + Diphosphate
   Genes: Ppro_0279 and Ppro_0280

2. adenylyl-sulfate kinase (ADSK), EC 2.7.1.25
   Adenosine 5'-phosphosulfate + ATP C10H12N5O13P3 -> ADP C10H12N5O10P2 + H+ + 3'-Phosphoadenylyl sulfate
   Genes: Ppro_0279 and Ppro_0280

3. serine O-acetyltransferase (SERAT), EC 2.3.1.30
   Acetyl-CoA + ser-L <-> O-Acetyl-L-serine + CoA
   Genes: Ppro_0891

4. cysteine synthase (CYSS), EC 2.5.1.47, 2.5.1.65
   O-Acetyl-L-serine + Hydrogen sulfide -> Acetate + cys-L
   Genes: Ppro_3200 or Ppro_1863

5. sulfite reductase (NADPH2) (SULR), EC 1.8.1.2
   3 H2O + Hydrogen sulfide + 3 NADP+ <-> 4 H+ + 3 NADPH + Sulfite